Path2Models BMID000000142768: Biotin metabolism
Organism: Chlamydia trachomatis L1/1322/p2
13 reactions and 7 genes.
The model assigns no subsystems; reactions are grouped by the KEGG pathway of their KEGG reaction, so a group may be only a fragment of its pathway. Arrows are two-way because the pipeline did not curate directions.

reaction | equation | compartment | EC | gene rule | PMID
MNXR48741_i: Biotinyl-5'-AMP:apo-[carboxylase] ligase (AMP-forming) | H(+) + AMP + Holo-[carboxylase] ⇌ biotinyl-5'-AMP + Apo-[carboxylase] | intracellular | 6.3.4.10, 6.3.4.11, 6.3.4.15, 6.3.4.9 | L11322_00766 | -
MNXR934_i: biotin:CoA ligase (AMP-forming) | H(+) + ATP + biotin ⇌ diphosphate(3-) + biotinyl-5'-AMP | intracellular | 6.2.1.11, 6.3.4.10, 6.3.4.11, 6.3.4.15, 6.3.4.9 | L11322_00766 | -
MNXR1141_i: 6-Carboxyhyxanoate:CoA ligase (AMP-forming) | diphosphate(3-) + AMP + pimeloyl-CoA(5-) ⇌ CoA + pimelate(2-) + ATP | intracellular | 6.2.1.14 | MetaCyc_GJU4_826_MONOMER | -
MNXR61368_i: 3-hydroxyglutaryl-[acp]-methyl-ester:NADP+ oxidoreductase | H(+) + NADPH + 3-Ketoglutaryl-[acp] methyl ester ⇌ NADP(+) + 3-Hydroxyglutaryl-[acp] methyl ester | intracellular | 1.1.1.100 | L11322_00243 | -
MNXR61369_i: 3-hydroxyglutaryl-[acp]-methyl-ester hydro-lyase | H2O + Enoylglutaryl-[acp] methyl ester ⇌ 3-Hydroxyglutaryl-[acp] methyl ester | intracellular | 4.2.1.59 | L11322_00559 | -
MNXR61370_i: glutaryl-[acp]-methyl-ester:NADP+ oxidoreductase | H(+) + NADPH + Enoylglutaryl-[acp] methyl ester ⇌ NADP(+) + Glutaryl-[acp] methyl ester | intracellular | 1.3.1.10 | L11322_00105 | -
MNXR61371_i: glutaryl-[acp]-methyl-ester:malonyl-[acyl-carrier protein] C-acyltransferase (decarboxylating) | CO(2) + holo-[acyl-carrier protein] + 3-Ketopimeloyl-[acp] methyl ester ⇌ carboxyacetyl-[acyl-carrier protein] + Glutaryl-[acp] methyl ester | intracellular | 2.3.1.179, 2.3.1.41 | L11322_00819 | -
MNXR61367_i: malonyl-[acyl-carrier protein]-methyl-ester:malonyl-[acyl-carrier protein] C-acyltransferase | CO(2) + holo-[acyl-carrier protein] + 3-Ketoglutaryl-[acp] methyl ester ⇌ carboxyacetyl-[acyl-carrier protein] + Malonyl-[acp] methyl ester | intracellular | 2.3.1.179, 2.3.1.41 | L11322_00819 | -
MNXR61372_i: 3-hydroxypimeloyl-[acp]-methyl-ester:NADP+ oxidoreductase | H(+) + NADPH + 3-Ketopimeloyl-[acp] methyl ester ⇌ NADP(+) + 3-Hydroxypimeloyl-[acp] methyl ester | intracellular | 1.1.1.100 | L11322_00243 | -
MNXR61373_i: 3-hydroxypimeloyl-[acp]-methyl-ester hydro-lyase | H2O + Enoylpimeloyl-[acp] methyl ester ⇌ 3-Hydroxypimeloyl-[acp] methyl ester | intracellular | 4.2.1.59 | L11322_00559 | -
MNXR61374_i: pimelyl-[acyl-carrier protein]-methyl-ester:NADP+ oxidoreductase | H(+) + NADPH + Enoylpimeloyl-[acp] methyl ester ⇌ Pimelyl-[acyl-carrier protein] methyl ester + NADP(+) | intracellular | 1.3.1.10 | L11322_00105 | -
MNXR733_i: 6-Carboxyhexanoyl-CoA:L-alanine C-carboxyhexanoyltransferase (decarboxylating) | H(+) + L-alanine zwitterion + pimeloyl-CoA(5-) ⇌ 8-amino-7-oxononanoic acid zwitterion + CoA + CO(2) | intracellular | 2.3.1.47 | L11322_00826 or MetaCyc_GJU4_826_MONOMER | -
MNXR61376_i: RXN-11484.c | 8-amino-7-oxononanoic acid zwitterion + CO(2) + holo-[acyl-carrier protein] ⇌ Pimelyl-[acyl-carrier protein] + L-alanine zwitterion | intracellular | 2.3.1.47 | L11322_00826 | -

Genes: L11322_00766, L11322_00826, MetaCyc_GJU4_826_MONOMER, L11322_00243, L11322_00559, L11322_00105, L11322_00819